Transport in Eubacterium sulci ATCC 35585
Subsystem of EMBL GEMs Eubacterium sulci ATCC 35585, a genome-scale metabolic model of Eubacterium sulci ATCC 35585. It holds 48 reactions and 46 genes.
The model file names no subsystems; reactions are grouped by the subsystem or pathway that their identifiers have in BiGG, VMH, KEGG or MetaCyc, so a group may be only a fragment of its pathway.

1. 5 Methylthio D ribose transport inout via proton symport (5MTRt2)
   5-Methylthio-D-ribose [extracellular space] + H+ [extracellular space] <=> 5-Methylthio-D-ribose [cytosol] + H+ [cytosol]

2. L-arabinose transport via proton symport (ARBt2r)
   L-Arabinose [extracellular space] + H+ [extracellular space] <=> L-Arabinose [cytosol] + H+ [cytosol]
   Genes: WP_034812213.1

3. Beta Alanine transport in via proton symport (BALAt2r)
   Beta-Alanine [extracellular space] + H+ [extracellular space] => Beta-Alanine [cytosol] + H+ [cytosol]
   Genes: WP_034813603.1

4. Calcium efflux  via ABC system (CA2abc1), EC 3.6.3, 3.6.3.8
   ATP [cytosol] + Calcium [cytosol] + H2O [cytosol] => ADP [cytosol] + H+ [cytosol] + Phosphate [cytosol] + Calcium [extracellular space]
   Genes: WP_034811111.1

5. Cadmium transport out via ABC system (CD2abc1), EC 3.6.3.46
   ATP [cytosol] + Cadmium [cytosol] + H2O [cytosol] => ADP [cytosol] + H+ [cytosol] + Phosphate [cytosol] + Cadmium [extracellular space]
   Genes: WP_034811133.1 or WP_034813059.1

6. Choline transport via ABC system (CHLabc)
   ATP [cytosol] + H2O [cytosol] + Choline [extracellular space] => ADP [cytosol] + Choline [cytosol] + H+ [cytosol] + Phosphate [cytosol]
   Genes: WP_034812761.1 and WP_034812764.1

7. Citrulline reversible transport via proton symport (CITRt2r)
   H+ [extracellular space] + L-Citrulline [extracellular space] <=> L-Citrulline [cytosol] + H+ [cytosol]

8. Chloride transport via proton antiport (2:1) (periplasm) (CLt3r_2)
   H+ [cytosol] + 2 Chloride [extracellular space] <=> 2 Chloride [cytosol] + H+ [extracellular space]

9. L-carnitine transport via ABC system (CRNabc)
   ATP [cytosol] + H2O [cytosol] + L-Carnitine [extracellular space] => ADP [cytosol] + L-Carnitine [cytosol] + H+ [cytosol] + Phosphate [cytosol]
   Genes: WP_034812761.1 and WP_034812764.1

10. Cytosine transport in via proton symport (CSNt2)
   Cytosine [extracellular space] + H+ [extracellular space] => Cytosine [cytosol] + H+ [cytosol]
   Genes: WP_050330350.1

11. Copper export via ATPase (Cut1), EC 3.6.3.4
   ATP [cytosol] + Cu2+ [cytosol] + H2O [cytosol] => ADP [cytosol] + H+ [cytosol] + Phosphate [cytosol] + Cu2+ [extracellular space]
   Genes: WP_034813395.1

12. D-alanine transport via proton symport (DALAt2r)
   D-Alanine [extracellular space] + H+ [extracellular space] <=> D-Alanine [cytosol] + H+ [cytosol]
   Genes: WP_034812638.1 or WP_034813019.1

13. Dodecanoate transport via proton symport (DDCAt2pp)
   Dodecanoate (n-C12:0) [periplasm] + H+ [periplasm] => Dodecanoate (n-C12:0) [cytosol] + H+ [cytosol]

14. Dipeptide transport via ABC system  cgly (DIPEPabc15)
   ATP [cytosol] + H2O [cytosol] + Cys-Gly [extracellular space] => ADP [cytosol] + Cys-Gly [cytosol] + H+ [cytosol] + Phosphate [cytosol]
   Genes: WP_034810792.1 and WP_034810794.1 and WP_034810797.1 and WP_050330105.1

15. D-serine transport via proton symport (DSERt2)
   H+ [extracellular space] + D-Serine [extracellular space] <=> H+ [cytosol] + D-Serine [cytosol]
   Genes: WP_034812638.1

16. Fructose 6 phosphate transport via phosphate antiport (F6Pt6_2)
   2 Phosphate [cytosol] + D-Fructose 6-phosphate [extracellular space] => D-Fructose 6-phosphate [cytosol] + 2 Phosphate [extracellular space]

17. Iron (II) transport via ABC system (FE2abc)
   ATP [cytosol] + H2O [cytosol] + Fe2+ [extracellular space] => ADP [cytosol] + Fe2+ [cytosol] + H+ [cytosol] + Phosphate [cytosol]
   Genes: WP_034811683.1 or WP_034813400.1 or (WP_034813398.1 and WP_034813400.1)

18. Folate transport via proton simport (FOLt)
   H+ [extracellular space] + Folate [extracellular space] <=> H+ [cytosol] + Folate [cytosol]

19. Formate transport in via proton symport (FORt2)
   Formate [extracellular space] + H+ [extracellular space] => Formate [cytosol] + H+ [cytosol]
   Genes: WP_034811595.1

20. Galactitol transport via PEP:Pyr PTS (GALTpts)
   Phosphoenolpyruvate [cytosol] + Galactitol [extracellular space] => Galactitol 1-phosphate [cytosol] + Pyruvate [cytosol]

21. D-glucuronate transport via proton symport, reversible (GLCURt2r)
   D-Glucuronate [extracellular space] + H+ [extracellular space] <=> D-Glucuronate [cytosol] + H+ [cytosol]

22. L-glutamate transport via ABC system (GLUabc), EC 3.6.3.21
   ATP [cytosol] + H2O [cytosol] + L-Glutamate [extracellular space] => ADP [cytosol] + L-Glutamate [cytosol] + H+ [cytosol] + Phosphate [cytosol]
   Genes: WP_034813004.1 and WP_034813006.1

23. Glycine betaine transport via ABC system (GLYBabc)
   ATP [cytosol] + H2O [cytosol] + Glycine betaine [extracellular space] => ADP [cytosol] + Glycine betaine [cytosol] + H+ [cytosol] + Phosphate [cytosol]
   Genes: WP_034812761.1 and WP_034812764.1

24. Glycine betaine transport via proton symport, reversible (GLYBt2r)
   Glycine betaine [extracellular space] + H+ [extracellular space] <=> Glycine betaine [cytosol] + H+ [cytosol]

25. Hexadecanoate transport via proton symport (HDCAt2pp)
   H+ [periplasm] + Hexadecanoate (n-C16:0) [periplasm] => H+ [cytosol] + Hexadecanoate (n-C16:0) [cytosol]
   Genes: WP_034812797.1

26. L-histidine transport via ABC system (HISabc), EC 3.6.3.21
   ATP [cytosol] + H2O [cytosol] + L-Histidine [extracellular space] => ADP [cytosol] + H+ [cytosol] + L-Histidine [cytosol] + Phosphate [cytosol]

27. L isoleucine reversible transport via proton symport (ILEt2r)
   H+ [extracellular space] + L-Isoleucine [extracellular space] <=> H+ [cytosol] + L-Isoleucine [cytosol]
   Genes: WP_034813199.1 or (WP_034812210.1 and WP_034812211.1)

28. L leucine reversible transport via proton symport (LEUt2r)
   H+ [extracellular space] + L-Leucine [extracellular space] <=> H+ [cytosol] + L-Leucine [cytosol]
   Genes: WP_034813199.1 or (WP_034812210.1 and WP_034812211.1)

29. Malate HNa lactate antiporter (MALt10)
   L-Lactate [cytosol] + Sodium [cytosol] + 2 H+ [extracellular space] + L-Malate [extracellular space] => 2 H+ [cytosol] + L-Malate [cytosol] + L-Lactate [extracellular space] + Sodium [extracellular space]
   Genes: WP_034813188.1

30. L-methionine transport via ABC system (METabc)
   ATP [cytosol] + H2O [cytosol] + L-Methionine [extracellular space] => ADP [cytosol] + H+ [cytosol] + L-Methionine [cytosol] + Phosphate [cytosol]
   Genes: WP_034811816.1 and WP_034811898.1 and WP_081741648.1

31. Magnesium transport via ABC system (MG2abc), EC 3.6.3.2
   ATP [cytosol] + H2O [cytosol] + Magnesium [extracellular space] => ADP [cytosol] + H+ [cytosol] + Magnesium [cytosol] + Phosphate [cytosol]
   Genes: WP_034812235.1

32. Magnesium transport in/out via permease (no H+) (MGt5)
   Magnesium [extracellular space] => Magnesium [cytosol]
   Genes: WP_050330071.1

33. Nitrate transport in via proton symport (NO3t2)
   H+ [extracellular space] + Nitrate [extracellular space] => H+ [cytosol] + Nitrate [cytosol]

34. Octadecanoate transport via proton symport (OCDCAt2pp)
   H+ [periplasm] + Octadecanoate (n-C18:0) [periplasm] => H+ [cytosol] + Octadecanoate (n-C18:0) [cytosol]

35. Octadecenoate transport via proton symport (OCDCEAt2pp)
   H+ [periplasm] + Octadecenoate (n-C18:1) [periplasm] => H+ [cytosol] + Octadecenoate (n-C18:1) [cytosol]

36. Phosphate transport in/out via three Na+ symporter (PIt7)
   3 Sodium [extracellular space] + Phosphate [extracellular space] => 3 Sodium [cytosol] + Phosphate [cytosol]
   Genes: WP_034813940.1

37. L-proline transport via ABC system (PROabc)
   ATP [cytosol] + H2O [cytosol] + L-Proline [extracellular space] => ADP [cytosol] + H+ [cytosol] + Phosphate [cytosol] + L-Proline [cytosol]
   Genes: WP_034812761.1 and WP_034812764.1

38. Riboflavin transport in via proton symport (RIBFLVt2)
   H+ [extracellular space] + Riboflavin [extracellular space] => H+ [cytosol] + Riboflavin [cytosol]
   Genes: WP_050330359.1

39. Ferredoxin:NAD oxidoreductase ( 2 protons traslocation) (RNF)
   3 H+ [cytosol] + NAD+ [cytosol] + Ferredoxin (reduced form 4:2) [cytosol] => NADH [cytosol] + 2 H+ [extracellular space] + Ferredoxin (oxidized form 4:2) [cytosol]
   Genes: WP_034811763.1 and WP_034811766.1 and WP_034811769.1 and WP_034811771.1 and WP_034811773.1 and WP_081741644.1

40. Spermidine transport via ABC system (SPMDabc), EC 3.6.3.31
   ATP [cytosol] + H2O [cytosol] + Spermidine [extracellular space] => ADP [cytosol] + H+ [cytosol] + Phosphate [cytosol] + Spermidine [cytosol]
   Genes: WP_034811209.1 and WP_034811211.1 and WP_034811213.1 and WP_034811215.1

41. Sulfur diffusion (St)
   Sulfur [extracellular space] <=> Sulfur [cytosol]
   Genes: none (spontaneous)

42. Thymine transport inout via proton symport (THMt6)
   H+ [extracellular space] + Thymine [extracellular space] <=> H+ [cytosol] + Thymine [cytosol]

43. L threonine reversible transport via proton symport (THRt2r)
   H+ [extracellular space] + L-Threonine [extracellular space] <=> H+ [cytosol] + L-Threonine [cytosol]

44. L tryptophan reversible transport via proton symport (TRPt2r)
   H+ [extracellular space] + L-Tryptophan [extracellular space] <=> H+ [cytosol] + L-Tryptophan [cytosol]

45. Tetradecanoate transport via proton symport (TTDCAt2pp)
   H+ [periplasm] + Tetradecanoate (n-C14:0) [periplasm] => H+ [cytosol] + Tetradecanoate (n-C14:0) [cytosol]

46. L valine reversible transport via proton symport (VALt2r)
   H+ [extracellular space] + L-Valine [extracellular space] <=> H+ [cytosol] + L-Valine [cytosol]
   Genes: WP_034813199.1 or (WP_034812210.1 and WP_034812211.1)

47. Cobalt transport via ABC system (COabc)
   ATP [cytosol] + H2O [cytosol] + Co2+ [extracellular space] => ADP [cytosol] + Co2+ [cytosol] + H+ [cytosol] + Phosphate [cytosol]
   Genes: WP_034811752.1 and WP_034811754.1 and WP_034811757.1

48. Cobalt (Co+2) transport via diffusion (extracellular to cytoplasm) (COBALTt5)
   Co2+ [cytosol] <=> Co2+ [extracellular space]

Genes: WP_034812213.1, WP_034813603.1, WP_034811111.1, WP_034811133.1, WP_034813059.1, WP_034812761.1, WP_034812764.1, WP_034811752.1, WP_034811754.1, WP_034811757.1, WP_050330350.1, WP_034813395.1, WP_034812638.1, WP_034813019.1, WP_034810792.1, WP_034810794.1, WP_034810797.1, WP_050330105.1, WP_034811683.1, WP_034813400.1, WP_034813398.1, WP_034811595.1, WP_034813004.1, WP_034813006.1, WP_034812797.1, WP_034813199.1, WP_034812210.1, WP_034812211.1, WP_034813188.1, WP_034811816.1, WP_034811898.1, WP_081741648.1, WP_034812235.1, WP_050330071.1, WP_034813940.1, WP_050330359.1, WP_034811763.1, WP_034811766.1, WP_034811769.1, WP_034811771.1, WP_034811773.1, WP_081741644.1, WP_034811209.1, WP_034811211.1, WP_034811213.1, WP_034811215.1